Transport, Outer Membrane Porin in Klebsiella pneumoniae subsp. pneumoniae MGH 78578 (part 1 of 2)
Subsystem of KpSC_pan-metabolic_model_v1 (kelwyres/KpSC-pan-metabolic-model), a genome-scale metabolic model of Klebsiella pneumoniae subsp. pneumoniae MGH 78578. It holds 244 reactions and 8 genes.
The model file names no subsystems; reactions are grouped by the subsystem or pathway that their identifiers have in BiGG, VMH, KEGG or MetaCyc, so a group may be only a fragment of its pathway.

reaction | equation | compartment | EC | gene rule | PMID
23CAMPtex: 23cAMP transport via diffusion (extracellular to periplasm) | 2',3'-Cyclic AMP [extracellular space] ⇌ 2',3'-Cyclic AMP [periplasm] | several | - | phoE or ompC or KPN_02430 or ompF or ompN | -
23CCMPtex: 23cCMP transport via diffusion (extracellular to periplasm) | 2',3'-Cyclic CMP [extracellular space] ⇌ 2',3'-Cyclic CMP [periplasm] | several | - | phoE or ompC or KPN_02430 or ompF or ompN | -
23CGMPtex: 23cGMP transport via diffusion (extracellular to periplasm) | 2',3'-Cyclic GMP [extracellular space] ⇌ 2',3'-Cyclic GMP [periplasm] | several | - | phoE or ompC or KPN_02430 or ompF or ompN | -
23CUMPtex: 23cUMP transport via diffusion (extracellular to periplasm) | 2',3'-Cyclic UMP [extracellular space] ⇌ 2',3'-Cyclic UMP [periplasm] | several | - | phoE or ompC or KPN_02430 or ompF or ompN | -
23DAPPAtex: 2,3-diaminopropionate transport via diffusion | 2,3-diaminopropionate [extracellular space] ⇌ 2,3-diaminopropionate [periplasm] | several | - | phoE or ompC or KPN_02430 or ompF or ompN | -
26DAHtex: Meso-2,6-Diaminoheptanedioate transport via diffusion (extracellular to periplasm) | Meso-2,6-Diaminoheptanedioate [extracellular space] ⇌ Meso-2,6-Diaminoheptanedioate [periplasm] | several | - | phoE or ompC or KPN_02430 or ompF or ompN | -
34dhpactex: Dihydroxyphenylacetaldehyde transport via diffusion (extracellular to periplasm) | 3,4-Dihydroxyphenylacetaldehyde [extracellular space] ⇌ 3,4-Dihydroxyphenylacetaldehyde [periplasm] | several | - | phoE or ompC or KPN_02430 or ompF or ompN | -
3AMPtex: 3AMP transport via diffusion (extracellular to periplasm) | 3 AMP [extracellular space] ⇌ 3 AMP C10H12N5O7P [periplasm] | several | - | phoE or ompC or KPN_02430 or ompF or ompN | -
3CMPtex: 3CMP transport via diffusion (extracellular to periplasm) | 3 CMP [extracellular space] ⇌ 3 CMP C9H12N3O8P [periplasm] | several | - | phoE or ompC or KPN_02430 or ompF or ompN | -
3GMPtex: 3GMP transport via diffusion (extracellular to periplasm) | Guanosine 3 phosphate [extracellular space] ⇌ Guanosine 3 phosphate C10H12N5O8P [periplasm] | several | - | phoE or ompC or KPN_02430 or ompF or ompN | -
3PEPTtex: LalaDgluMdap (tripeptide) transport via diffusion (extracellular to periplasm) | L-alanine-D-glutamate-meso-2,6-diaminoheptanedioate [extracellular space] ⇌ L-alanine-D-glutamate-meso-2,6-diaminoheptanedioate [periplasm] | several | - | phoE or ompC or KPN_02430 or ompF or ompN | -
3UMPtex: 3UMP transport via diffusion (extracellular to periplasm) | 3 UMP [extracellular space] ⇌ 3 UMP C9H11N2O9P [periplasm] | several | - | phoE or ompC or KPN_02430 or ompF or ompN | -
4HOXPACDtex: 4-hydroxyphenylacetaldehyde transport via diffusion (extracellular to periplasm) | 4-Hydroxyphenylacetaldehyde [extracellular space] ⇌ 4-Hydroxyphenylacetaldehyde [periplasm] | several | - | phoE or ompC or KPN_02430 or ompF or ompN | -
4PEPTtex: LalaDgluMdapDala (pentapeptide) transport via diffusion (extracellular to periplasm) | L-alanine-D-glutamate-meso-2,6-diaminoheptanedioate-D-alanine [extracellular space] ⇌ L-alanine-D-glutamate-meso-2,6-diaminoheptanedioate-D-alanine [periplasm] | several | - | phoE or ompC or KPN_02430 or ompF or ompN | -
5DGLCNtex: 5-Dehydro-D-gluconate transport via diffusion (extracellular to periplasm) | 5-Dehydro-D-gluconate [extracellular space] ⇌ 5-Dehydro-D-gluconate [periplasm] | several | - | phoE or ompC or KPN_02430 or ompF or ompN | -
ABUTtex: 4-aminobutyrate transport via diffusion (extracellular to periplasm) | 4-Aminobutanoate [extracellular space] ⇌ 4-Aminobutanoate [periplasm] | several | - | phoE or ompC or KPN_02430 or ompF or ompN | -
ACALDtex: Acetaldehyde transport via diffusion (extracellular to periplasm) | Acetaldehyde [extracellular space] ⇌ Acetaldehyde [periplasm] | several | - | phoE or ompC or KPN_02430 or ompF or ompN | -
ACGAL1Ptex: N-acetyl-D-galactosamine 1-phosphate transport via diffusion (extracellular to periplasm) | N-Acetyl-D-galactosamine 1-phosphate [extracellular space] ⇌ N-Acetyl-D-galactosamine 1-phosphate [periplasm] | several | - | phoE or ompC or KPN_02430 or ompF or ompN | -
ACGALtex: N-acetyl-D-galactosamine transport via diffusion (extracellular to periplasm) | N-Acetyl-D-galactosamine [extracellular space] ⇌ N-Acetyl-D-galactosamine [periplasm] | several | - | phoE or ompC or KPN_02430 or ompF or ompN | -
ACGAM1Ptex: N-acetyl-D-glucosamine 1-phosphate transport via diffusion (extracellular to periplasm) | N-Acetyl-D-glucosamine 1-phosphate [extracellular space] ⇌ N-Acetyl-D-glucosamine 1-phosphate [periplasm] | several | - | phoE or ompC or KPN_02430 or ompF or ompN | -
ACGAtex: N-Acetyl-D-glucosamine transport via diffusion (extracellular to periplasm) | N-Acetyl-D-glucosamine [extracellular space] ⇌ N-Acetyl-D-glucosamine [periplasm] | several | - | phoE or ompC or KPN_02430 or ompF or ompN | -
ACMANAtex: N-acetyl-D-mannosamine transport via diffusion (extracellular to periplasm) | N-Acetyl-D-mannosamine [extracellular space] ⇌ N-Acetyl-D-mannosamine [periplasm] | several | - | phoE or ompC or KPN_02430 or ompF or ompN | -
ACMUMtex: N-acetylmuramate transport via diffusion (extracellular to periplasm) | N-Acetylmuramate [extracellular space] → N-Acetylmuramate [periplasm] | several | - | phoE or ompC or KPN_02430 or ompF or ompN | -
ACSERtex: O-Acetyl-L-serine transport via diffusion (extracellular to periplasm) | O-Acetyl-L-serine [extracellular space] ⇌ O-Acetyl-L-serine [periplasm] | several | - | phoE or ompC or KPN_02430 or ompF or ompN | -
ACtex: Acetate transport via diffusion (extracellular to periplasm) | Acetate [extracellular space] ⇌ Acetate [periplasm] | several | - | phoE or ompC or KPN_02430 or ompF or ompN | -
ADEtex: Adenine transport via diffusion (extracellular to periplasm) | Adenine [extracellular space] ⇌ Adenine [periplasm] | several | - | phoE or ompC or KPN_02430 or ompF or ompN | -
AGMtex: Agmatine transport via diffusion (extracellular to periplasm) | Agmatine [extracellular space] ⇌ Agmatine [periplasm] | several | - | phoE or ompC or KPN_02430 or ompF or ompN | -
AKGtex: Alpha-ketoglutarate transport via diffusion (extracellular to periplasm) | 2-Oxoglutarate [extracellular space] ⇌ 2-Oxoglutarate [periplasm] | several | - | phoE or ompC or KPN_02430 or ompF or ompN | -
ALAALAtex: D-alanyl-D-alanine (DalaDala) transport via diffusion (extracellular to periplasm) | D-Alanyl-D-alanine [extracellular space] ⇌ D-Alanyl-D-alanine [periplasm] | several | - | phoE or ompC or KPN_02430 or ompF or ompN | -
ALAtex: L-alanine transport via diffusion (extracellular to periplasm) | L-Alanine [extracellular space] ⇌ L-Alanine [periplasm] | several | - | phoE or ompC or KPN_02430 or ompF or ompN | -
ALLtex: Allose transport via diffusion (extracellular to periplasm) | D-Allose [extracellular space] ⇌ D-Allose [periplasm] | several | - | phoE or ompC or KPN_02430 or ompF or ompN | -
AMPtex: AMP transport via diffusion (extracellular to periplasm) | AMP [extracellular space] ⇌ AMP C10H12N5O7P [periplasm] | several | - | phoE or ompC or KPN_02430 or ompF or ompN | -
ANHGMtex: GlcNAc-anhMurNAc transport via diffusion (extracellular to periplasm) | N-Acetyl-D-glucosamine(anhydrous)N-Acetylmuramic acid [extracellular space] ⇌ N-Acetyl-D-glucosamine(anhydrous)N-Acetylmuramic acid [periplasm] | several | - | phoE or ompC or KPN_02430 or ompF or ompN | -
ARBtex: L-arabinose transport via diffusion (extracellular to periplasm) | L-Arabinose [extracellular space] ⇌ L-Arabinose [periplasm] | several | - | phoE or ompC or KPN_02430 or ompF or ompN | -
ARGtex: L-arginine transport via diffusion (extracellular to periplasm) | L-Arginine [extracellular space] ⇌ L-Arginine [periplasm] | several | - | phoE or ompC or KPN_02430 or ompF or ompN | -
ASCBtex: L-ascorbate transport via diffusion (extracellular to periplasm) | L-Ascorbate [extracellular space] ⇌ L-Ascorbate [periplasm] | several | - | phoE or ompC or KPN_02430 or ompF or ompN | -
ASNtex: L-asparagine transport via diffusion (extracellular to periplasm) | L-Asparagine [extracellular space] ⇌ L-Asparagine [periplasm] | several | - | phoE or ompC or KPN_02430 or ompF or ompN | -
ASO3tex: Arsenite transport via diffusion (extracellular to periplasm) | Arsenite [extracellular space] ⇌ Arsenite [periplasm] | several | - | phoE or ompC or KPN_02430 or ompF or ompN | -
ASPtex: L-aspartate transport via diffusion (extracellular to periplasm) | L-Aspartate [extracellular space] ⇌ L-Aspartate [periplasm] | several | - | phoE or ompC or KPN_02430 or ompF or ompN | -
BALAtex: Beta-alanine transport via diffusion (extracellular to periplasm) | Beta-Alanine [extracellular space] ⇌ Beta-Alanine [periplasm] | several | - | phoE or ompC or KPN_02430 or ompF or ompN | -
BUTSO3tex: Butanesulfonate transport via diffusion (extracellular to periplasm) | Butanesulfonate [extracellular space] ⇌ Butanesulfonate [periplasm] | several | - | phoE or ompC or KPN_02430 or ompF or ompN | -
BUTtex: Butyrate transport via diffusion (extracellular to periplasm) | Butyrate (n-C4:0) [extracellular space] ⇌ Butyrate (n-C4:0) [periplasm] | several | - | phoE or ompC or KPN_02430 or ompF or ompN | -
CA2tex: Calcium (Ca+2) transport via diffusion (extracellular to periplasm) | Calcium [extracellular space] ⇌ Calcium [periplasm] | several | 3.6.3.8 | phoE or ompC or KPN_02430 or ompF or ompN | -
CD2tex: Cadmium (Cd+2) transport via diffusion (extracellular to periplasm) | Cadmium [extracellular space] ⇌ Cadmium [periplasm] | several | - | phoE or ompC or KPN_02430 or ompF or ompN | -
CGLYtex: L-Cysteinylglycine transport via diffusion (extracellular to periplasm) | Cys Gly [extracellular space] ⇌ Cys Gly C5H10N2O3S [periplasm] | several | - | phoE or ompC or KPN_02430 or ompF or ompN | -
CHLtex: Choline transport via diffusion (extracellular to periplasm) | Choline [extracellular space] ⇌ Choline C5H14NO [periplasm] | several | - | phoE or ompC or KPN_02430 or ompF or ompN | -
CLtex: Chloride (Cl-1) transport via diffusion (extracellular to periplasm) | Chloride [extracellular space] ⇌ Chloride [periplasm] | several | - | phoE or ompC or KPN_02430 or ompF or ompN | -
CMPtex: CMP transport via diffusion (extracellular to periplasm) | CMP [extracellular space] ⇌ CMP C9H12N3O8P [periplasm] | several | - | phoE or ompC or KPN_02430 or ompF or ompN | -
CO2tex: CO2 transport via diffusion (extracellular to periplasm) | CO2 [extracellular space] ⇌ CO2 [periplasm] | several | - | phoE or ompC or KPN_02430 or ompF or ompN | -
COBALT2tex: Cobalt (Co+2) transport via diffusion (extracellular to periplasm) | Co2+ [extracellular space] ⇌ Co2+ [periplasm] | several | - | phoE or ompC or KPN_02430 or ompF or ompN | -
CRNtex: L-carnitine transport via diffusion (extracellular to periplasm) | L-Carnitine [extracellular space] ⇌ L-Carnitine [periplasm] | several | - | phoE or ompC or KPN_02430 or ompF or ompN | -
CSNtex: Cytosine transport via diffusion (extracellular to periplasm) | Cytosine [extracellular space] ⇌ Cytosine [periplasm] | several | - | phoE or ompC or KPN_02430 or ompF or ompN | -
CU2tex: Copper (Cu+2) transport via diffusion (extracellular to periplasm) | Copper [extracellular space] ⇌ Copper [periplasm] | several | - | phoE or ompC or KPN_02430 or ompF or ompN | -
CUtex: Copper (Cu+1) transport via diffusion (extracellular to periplasm) | Cu+ [extracellular space] ⇌ Cu+ [periplasm] | several | - | phoE or ompC or KPN_02430 or ompF or ompN | -
CYANtex: Cyanide transport via diffusion (extracellular to periplasm) | Hydrogen cyanide [extracellular space] ⇌ Hydrogen cyanide [periplasm] | several | - | phoE or ompC or KPN_02430 or ompF or ompN | -
CYNTtex: Cyanate transport via diffusion (extracellular to periplasm) | Cyanate [extracellular space] ⇌ Cyanate [periplasm] | several | - | phoE or ompC or KPN_02430 or ompF or ompN | -
CYSDtex: D-cysteine transport via diffusion (extracellular to periplasm) | D-Cysteine [extracellular space] ⇌ D-Cysteine [periplasm] | several | - | phoE or ompC or KPN_02430 or ompF or ompN | -
CYStex: L-cysteine transport via diffusion (extracellular to periplasm) | L-Cysteine [extracellular space] ⇌ L-Cysteine [periplasm] | several | - | phoE or ompC or KPN_02430 or ompF or ompN | -
CYTDtex: Cytidine transport via diffusion (extracellular to periplasm) | Cytidine [extracellular space] ⇌ Cytidine [periplasm] | several | - | phoE or ompC or KPN_02430 or ompF or ompN | -
D_LACtex: D-lactate transport via diffusion (extracellular to periplasm) | D-Lactate [extracellular space] ⇌ D-Lactate [periplasm] | several | - | phoE or ompC or KPN_02430 or ompF or ompN | -
DALAtex: D-Alanine transport via diffusion (extracellular to periplasm) | D-Alanine [extracellular space] ⇌ D-Alanine [periplasm] | several | - | phoE or ompC or KPN_02430 or ompF or ompN | -
DAMPtex: DAMP transport via diffusion (extracellular to periplasm) | DAMP [extracellular space] ⇌ DAMP C10H12N5O6P [periplasm] | several | - | phoE or ompC or KPN_02430 or ompF or ompN | -
DAPtex: 1,5-Diaminopentane transport via diffusion (extracellular to periplasm) | 1,5-Diaminopentane [extracellular space] ⇌ 1,5-Diaminopentane [periplasm] | several | - | phoE or ompC or KPN_02430 or ompF or ompN | -
DCAtex: Decanoate transport via diffusion (extracellular to periplasm) | Decanoate (n-C10:0) [periplasm] → Decanoate (n-C10:0) [extracellular space] | several | - | phoE or ompC or KPN_02430 or ompF or ompN | -
DCMPtex: DCMP transport via diffusion (extracellular to periplasm) | DCMP [extracellular space] ⇌ DCMP C9H12N3O7P [periplasm] | several | - | phoE or ompC or KPN_02430 or ompF or ompN | -
DDGLCNtex: 2-dehydro-3-deoxy-D-gluconate transport via diffusion (extracellular to periplasm) | 2-Dehydro-3-deoxy-D-gluconate [extracellular space] ⇌ 2-Dehydro-3-deoxy-D-gluconate [periplasm] | several | - | phoE or ompC or KPN_02430 or ompF or ompN | -
DGMPtex: DGMP transport via diffusion (extracellular to periplasm) | DGMP [extracellular space] ⇌ DGMP C10H12N5O7P [periplasm] | several | - | phoE or ompC or KPN_02430 or ompF or ompN | -
DGSNtex: Deoxyguanosine transport via diffusion (extracellular to periplasm) | Deoxyguanosine [extracellular space] ⇌ Deoxyguanosine [periplasm] | several | - | phoE or ompC or KPN_02430 or ompF or ompN | -
DHAtex: Dihydroxyacetone transport via diffusion (extracellular to periplasm) | Dihydroxyacetone [extracellular space] ⇌ Dihydroxyacetone [periplasm] | several | - | phoE or ompC or KPN_02430 or ompF or ompN | -
DIMPtex: DIMP transport via diffusion (extracellular to periplasm) | DIMP C10H12N4O7P [extracellular space] ⇌ DIMP C10H12N4O7P [periplasm] | several | - | phoE or ompC or KPN_02430 or ompF or ompN | -
DINStex: Deoxyinosine transport via diffusion (extracellular to periplasm) | Deoxyinosine [extracellular space] ⇌ Deoxyinosine [periplasm] | several | - | phoE or ompC or KPN_02430 or ompF or ompN | -
DMSOtex: Dimethyl sulfoxide transport via diffusion (extracellular to periplasm) | Dimethyl sulfoxide [extracellular space] ⇌ Dimethyl sulfoxide [periplasm] | several | - | phoE or ompC or KPN_02430 or ompF or ompN | -
DMStex: Dimethyl sulfide transport via diffusion (extracellular to periplasm) | Dimethyl sulfide [extracellular space] ⇌ Dimethyl sulfide [periplasm] | several | - | phoE or ompC or KPN_02430 or ompF or ompN | -
DOPAtex: Dopamine transport via diffusion (extracellular to periplasm) | Dopamine [extracellular space] ⇌ Dopamine [periplasm] | several | - | phoE or ompC or KPN_02430 or ompF or ompN | -
DSERtex: D-serine transport via diffusion (extracellular to periplasm) | D-Serine [extracellular space] ⇌ D-Serine [periplasm] | several | - | phoE or ompC or KPN_02430 or ompF or ompN | -
DTMPtex: DTMP transport via diffusion (extracellular to periplasm) | DTMP [extracellular space] ⇌ DTMP C10H13N2O8P [periplasm] | several | - | phoE or ompC or KPN_02430 or ompF or ompN | -
DUMPtex: DUMP transport via diffusion (extracellular to periplasm) | DUMP [extracellular space] ⇌ DUMP C9H11N2O8P [periplasm] | several | - | phoE or ompC or KPN_02430 or ompF or ompN | -
ETHAtex: Ethanolamine transport via diffusion (extracellular) | Ethanolamine [extracellular space] ⇌ Ethanolamine [periplasm] | several | - | phoE or ompC or KPN_02430 or ompF or ompN | -
ETHSO3tex: Ethanesulfonate transport via diffusion (extracellular to periplasm) | Ethanesulfonate [extracellular space] ⇌ Ethanesulfonate [periplasm] | several | - | phoE or ompC or KPN_02430 or ompF or ompN | -
ETOHtex: Ethanol transport via diffusion (extracellular to periplasm) | Ethanol [extracellular space] ⇌ Ethanol [periplasm] | several | - | phoE or ompC or KPN_02430 or ompF or ompN | -
F6Ptex: Fructose 6-phosphate transport via diffusion (extracellular to periplasm) | D-Fructose 6-phosphate [extracellular space] ⇌ D-Fructose 6-phosphate [periplasm] | several | - | phoE or ompC or KPN_02430 or ompF or ompN | -
FALDtex: Formaldehyde transport via diffusion (extracellular to periplasm) | Formaldehyde [extracellular space] ⇌ Formaldehyde [periplasm] | several | - | phoE or ompC or KPN_02430 or ompF or ompN | -
FE2tex: Iron (II) transport via diffusion (extracellular to periplasm) | Fe2+ [extracellular space] ⇌ Fe2+ [periplasm] | several | - | phoE or ompC or KPN_02430 or ompF or ompN | -
FE3tex: Iron (III) transport via diffusion (extracellular to periplasm) | Iron (Fe3+) [extracellular space] ⇌ Iron (Fe3+) [periplasm] | several | - | phoE or ompC or KPN_02430 or ompF or ompN | -
FORtex: Formate transport via diffusion (extracellular to periplasm) | Formate [extracellular space] ⇌ Formate [periplasm] | several | - | phoE or ompC or KPN_02430 or ompF or ompN | -
FRULYStex: Fructoselysine transporter via diffusion (extracellular) | Fructoselysine [extracellular space] ⇌ Fructoselysine [periplasm] | several | - | phoE or ompC or KPN_02430 or ompF or ompN | -
FRUURtex: D-fructuronate transport via diffusion (extracellular) | D-Fructuronate [extracellular space] ⇌ D-Fructuronate [periplasm] | several | - | phoE or ompC or KPN_02430 or ompF or ompN | -
FRUtex: D-fructose transport via diffusion (extracellular to periplasm) | D-Fructose [extracellular space] ⇌ D-Fructose [periplasm] | several | - | phoE or ompC or KPN_02430 or ompF or ompN | -
FUCtex: L-fucose transport via diffusion (extracellular to periplasm) | L-Fucose [extracellular space] ⇌ L-Fucose [periplasm] | several | - | phoE or ompC or KPN_02430 or ompF or ompN | -
FUMtex: Fumarate transport via diffusion (extracellular to periplasm) | Fumarate [extracellular space] ⇌ Fumarate [periplasm] | several | - | phoE or ompC or KPN_02430 or ompF or ompN | -
G1Ptex: D-glucose 1-phosphate transport via diffusion | D-Glucose 1-phosphate [extracellular space] ⇌ D-Glucose 1-phosphate [periplasm] | several | - | phoE or ompC or KPN_02430 or ompF or ompN | -
G3PCtex: Glycero-3-phosphocholine transport via diffusion (extracellular to periplasm) | Sn-Glycero-3-phosphocholine [extracellular space] ⇌ Sn-Glycero-3-phosphocholine [periplasm] | several | - | phoE or ompC or KPN_02430 or ompF or ompN | -
G3PEtex: Glycero-3-phosphoethanolamine transport via diffusion (extracellular to periplasm) | Sn-Glycero-3-phosphoethanolamine [extracellular space] ⇌ Sn-Glycero-3-phosphoethanolamine [periplasm] | several | - | phoE or ompC or KPN_02430 or ompF or ompN | -
G3PGtex: Glycerophoglycerol transport via diffusion (extracellular to periplasm) | Glycerophosphoglycerol [extracellular space] ⇌ Glycerophosphoglycerol [periplasm] | several | - | phoE or ompC or KPN_02430 or ompF or ompN | -
G3PItex: Glycero-3-phospho-1-inositol transport via diffusion (extracellular to periplasm) | Sn-Glycero-3-phospho-1-inositol [extracellular space] ⇌ Sn-Glycero-3-phospho-1-inositol [periplasm] | several | - | phoE or ompC or KPN_02430 or ompF or ompN | -
G3PStex: Glycerophosphserine transport via diffusion (extracellular to periplasm) | Glycerophosphoserine [extracellular space] ⇌ Glycerophosphoserine [periplasm] | several | - | phoE or ompC or KPN_02430 or ompF or ompN | -
G6Ptex: Glucose 6-phosphate transport via diffusion (extracellular to periplasm) | D-Glucose 6-phosphate [extracellular space] ⇌ D-Glucose 6-phosphate [periplasm] | several | - | phoE or ompC or KPN_02430 or ompF or ompN | -
GAL1Ptex: D-galactose 1-phosphate transport via diffusion (extracellular to periplasm) | Alpha-D-Galactose 1-phosphate [extracellular space] ⇌ Alpha-D-Galactose 1-phosphate [periplasm] | several | - | phoE or ompC or KPN_02430 or ompF or ompN | -
GALBDtex: Beta D-galactose transport via diffusion (extracellular to periplasm) | Beta D-Galactose [extracellular space] ⇌ Beta D-Galactose [periplasm] | several | - | phoE or ompC or KPN_02430 or ompF or ompN | -
GALCTNLtex: L-galactonate transport via diffusion (extracellular to periplasm) | L-Galactonate [extracellular space] ⇌ L-Galactonate [periplasm] | several | - | phoE or ompC or KPN_02430 or ompF or ompN | -
GALCTNtex: D-galactonate transport via diffusion (extracellular to periplasm) | D-Galactonate [extracellular space] ⇌ D-Galactonate [periplasm] | several | - | phoE or ompC or KPN_02430 or ompF or ompN | -
GALCTtex: D-galactarte transport via diffusion (extracellular to periplasm) | D-Galactarate [extracellular space] ⇌ D-Galactarate [periplasm] | several | - | phoE or ompC or KPN_02430 or ompF or ompN | -
GALTtex: Galactitol transport via diffusion (extracellular to periplasm) | Galactitol [extracellular space] ⇌ Galactitol [periplasm] | several | - | phoE or ompC or KPN_02430 or ompF or ompN | -
GALURtex: D-galacturonate transport via diffusion (extracellular to periplasm) | D-Galacturonate [extracellular space] ⇌ D-Galacturonate [periplasm] | several | - | phoE or ompC or KPN_02430 or ompF or ompN | -
GALtex: D-galactose transport via diffusion (extracellular to periplasm) | D-Galactose [extracellular space] ⇌ D-Galactose [periplasm] | several | - | phoE or ompC or KPN_02430 or ompF or ompN | -
GAMAN6Ptex: D-glucosamine 6-phosphate transport via diffusion (extracellular to periplasm) | D-Glucosamine 6-phosphate [extracellular space] ⇌ D-Glucosamine 6-phosphate [periplasm] | several | - | phoE or ompC or KPN_02430 or ompF or ompN | -
GAMtex: D-glucosamine transport via diffusion (extracellular to periplasm) | D-Glucosamine [extracellular space] ⇌ D-Glucosamine [periplasm] | several | - | phoE or ompC or KPN_02430 or ompF or ompN | -
GDPtex: GDP transport via diffusion (extracellular to periplasm) | GDP [extracellular space] ⇌ GDP C10H12N5O11P2 [periplasm] | several | - | phoE or ompC or KPN_02430 or ompF or ompN | -
GLCNtex: D-gluconate transport via diffusion (extracellular to periplasm) | D-Gluconate [extracellular space] ⇌ D-Gluconate [periplasm] | several | - | phoE or ompC or KPN_02430 or ompF or ompN | -
GLCRtex: D-glucarate transport via diffusion (extracellular to periplasm) | D-Glucarate [extracellular space] ⇌ D-Glucarate [periplasm] | several | - | phoE or ompC or KPN_02430 or ompF or ompN | -
GLCUR1Ptex: D-glucuronate 1-phosphate transport via diffusion (extracellular to periplasm) | D-Glucuronate 1-phosphate [extracellular space] ⇌ D-Glucuronate 1-phosphate [periplasm] | several | - | phoE or ompC or KPN_02430 or ompF or ompN | -
GLCURtex: D-glucuronat transport via diffusion (extracellular to periplasm) | D-Glucuronate [extracellular space] ⇌ D-Glucuronate [periplasm] | several | - | phoE or ompC or KPN_02430 or ompF or ompN | -
GLCtex_copy1: Glucose transport via diffusion (extracellular to periplasm) | D-Glucose [extracellular space] ⇌ D-Glucose [periplasm] | several | - | phoE or ompC or KPN_02430 or ompF or ompN | -
GLNtex: L-glutamine transport via diffusion (extracellular to periplasm) | L-Glutamine [extracellular space] ⇌ L-Glutamine [periplasm] | several | - | phoE or ompC or KPN_02430 or ompF or ompN | -
GLUtex: L-glutamate transport via diffusion (extracellular to periplasm) | L-Glutamate [extracellular space] ⇌ L-Glutamate [periplasm] | several | - | phoE or ompC or KPN_02430 or ompF or ompN | -
GLYALDtex: Glyceraldehyde transport via diffusion (extracellular to periplasm) | D-Glyceraldehyde [extracellular space] ⇌ D-Glyceraldehyde [periplasm] | several | - | phoE or ompC or KPN_02430 or ompF or ompN | -
GLYBtex: Glycine betaine transport via diffusion (extracellular to periplasm) | Glycine betaine [extracellular space] ⇌ Glycine betaine [periplasm] | several | - | phoE or ompC or KPN_02430 or ompF or ompN | -
GLYC2Ptex: Glycerol-2-phosphate transport via diffusion (extracellular to periplasm) | Glycerol 2-phosphate [extracellular space] ⇌ Glycerol 2-phosphate [periplasm] | several | - | phoE or ompC or KPN_02430 or ompF or ompN | -
GLYC3Ptex: Glycerol-3-phosphate transport via diffusion (extracellular to periplasm) | Glycerol 3-phosphate [extracellular space] ⇌ Glycerol 3-phosphate [periplasm] | several | - | phoE or ompC or KPN_02430 or ompF or ompN | -